One subsystem of 1156433.12 (emmamglass/ProbioticsAndWomensHealth), a genome-scale metabolic model of Streptococcus ilei: 16 reactions and 16 genes.
The model file names no subsystems; reactions are grouped by the subsystem or pathway that their identifiers have in BiGG, VMH, KEGG or MetaCyc, so a group may be only a fragment of its pathway.
The model names genes by KEGG entries, such as sip:N597_07385. These are probably homologs, not this organism's own genes.

reaction | equation | compartment | EC | gene rule | PMID
5-Formyltetrahydrofolate:L-glutamate N-formiminotransferase | 5-Formyltetrahydrofolate + L-Glutamate → N-Formyl-L-glutamate + H+ + Tetrahydrofolate | cytosol | 2.1.2.5 | sip:N597_07385 or acf:AciM339_1462 | -
Formate--Tetrahydrofolate Ligase | Formate + ATP + Tetrahydrofolate ⇌ 10-Formyltetrahydrofolate + ADP + Phosphate | cytosol | 6.3.4.3 | sig:N596_05540 or ski:D7D50_08110 or asac:ATHSA_0965 | -
10-Formyltetrahydrofolate:L-methionyl-tRNA N-formyltransferase | L-Methionyl-tRNA + 10-Formyltetrahydrofolate ⇌ N-Formylmethionyl-tRNA + H+ + Tetrahydrofolate | cytosol | 2.1.2.9 | eat:EAT1b_2867 or ski:D7D50_00530 or thep:DYI95_004580 | -
N2-Formyl-N1-(5-phospho-D-ribosyl)glycinamide formyltransferase | N-Formyl-GAR + 2 H+ + Tetrahydrofolate ⇌ GAR + H2O + 5-10-Methenyltetrahydrofolate | cytosol | 2.1.2.2 | stra:ATM98_07180 | -
5-Formiminotetrahydrofolate ammonia-lyase (cyclizing) | 2 H+ + 5-Formiminotetrahydrofolate ⇌ NH3 + 5-10-Methenyltetrahydrofolate | cytosol | 4.3.1.4 | acf:AciM339_1462 | -
Methenyltetrahydrofolate Cyclohydrolase | H+ + 10-Formyltetrahydrofolate ⇌ H2O + 5-10-Methenyltetrahydrofolate | cytosol | 3.5.4.9 | sig:N596_00355 | -
Methylenetetrahydrofolate Dehydrogenase (Nadp+) | NADPH + 5-10-Methenyltetrahydrofolate ⇌ NADP + 5-10-Methylenetetrahydrofolate | cytosol | 1.5.1.5 | sig:N596_00355 | -
5-Methyltetrahydrofolate:Nad+ Oxidoreductase | NADH + H+ + 5-10-Methylenetetrahydrofolate ⇌ NAD + 5-Methyltetrahydrofolate | cytosol | 1.5.1.20 | sig:N596_05570 | -
5,10-methylenetetrahydrofolate reductase (FADH)-(NADP) | NADPH + H+ + 5-10-Methylenetetrahydrofolate ⇌ NADP + 5-Methyltetrahydrofolate | cytosol | 1.5.1.20 | sig:N596_05570 | -
5,6,7,8-Tetrahydrofolate:Nadp+ Oxidoreductase | Folate + 2 NADPH + 2 H+ ⇌ 2 NADP + Tetrahydrofolate | cytosol | 1.5.1.3 | ski:D7D50_07700 or thr:TRQ7_05505 | -
5,6,7,8-tetrahydrofolate:NADP+ oxidoreductase | NADP + Tetrahydrofolate ⇌ NADPH + H+ + Dihydrofolate | cytosol | 1.5.1.3 | ski:D7D50_07700 or thr:TRQ7_05505 | -
Dihydrofolate:NAD+ oxidoreductase | NAD + Dihydrofolate ⇌ NADH + H+ + Folate | cytosol | 1.5.1.3 | ski:D7D50_07700 or thr:TRQ7_05505 | -
5,6,7,8-Tetrahydrofolate:NAD+ oxidoreductase | 2 NAD + Tetrahydrofolate ⇌ 2 NADH + 2 H+ + Folate | cytosol | 1.5.1.3 | ski:D7D50_07700 or thr:TRQ7_05505 | -
Dihydrofolate:NADP+ oxidoreductase | NADP + Dihydrofolate ⇌ NADPH + H+ + Folate | cytosol | 1.5.1.3 | ski:D7D50_07700 or thr:TRQ7_05505 | -
5,6,7,8-Tetrahydrofolate:NAD+ oxidoreductase | NADH + H+ + Dihydrofolate ⇌ NAD + Tetrahydrofolate | cytosol | 1.5.1.3 | ski:D7D50_07700 or thr:TRQ7_05505 | -
5-Formyltetrahydrofolate Cyclo-Ligase | ATP + 5-Formyltetrahydrofolate → 5-10-Methenyltetrahydrofolate + ADP + Phosphate | cytosol | 6.3.3.2 | rum:CK1_06990 or lcn:C270_04450 or sig:N596_06505 | -

Genes: sig:N596_05540, ski:D7D50_08110, asac:ATHSA_0965, sip:N597_07385, acf:AciM339_1462, rum:CK1_06990, lcn:C270_04450, sig:N596_06505, stra:ATM98_07180, sig:N596_05570, eat:EAT1b_2867, ski:D7D50_00530, thep:DYI95_004580, ski:D7D50_07700, thr:TRQ7_05505, sig:N596_00355

Subsystem: One carbon pool by folate